Brevundimonas-naejangsanensis (paromita98/RECONSTRUCTION-OF-GENOME-SCALE-METABOLIC-MODEL): D-galactose degradation IV
Organism: Brevundimonas naejangsanensis
26 reactions and 2 genes.

1. Glycerol:NAD+ oxidoreductase, EC 1.1.1.1
   NAD + Glycerol ⇌ H+ + NADH + D-Glyceraldehyde  (cytosol)
   KEGG R01036; MetaNetX MNXR95709

2. Glycerol:NADP+ oxidoreductase, EC 1.1.1.2
   NADP + Glycerol ⇌ H+ + NADPH + D-Glyceraldehyde  (cytosol)
   Genes: NZ_CP032707_1_615038_616054
   KEGG R01041; MetaNetX MNXR95711

3. Xylitol:NADP+ oxidoreductase, EC 1.1.1.21, 1.1.1.139
   NADP + Xylitol ⇌ H+ + NADPH + Xylose  (cytosol)
   KEGG R01431; MetaNetX MNXR105261

4. L-Arabitol:NAD+ 1-oxidoreductase, EC 1.1.1.21, 1.1.1.139
   NAD + L-Lyxitol ⇌ H+ + NADH + L-Arabinose  (cytosol)
   KEGG R01758; MetaNetX MNXR107157

5. L-Arabitol:NADP+ 1-oxidoreductase, EC 1.1.1.21, 1.1.1.139
   NADP + L-Lyxitol ⇌ H+ + NADPH + L-Arabinose  (cytosol)
   KEGG R01759; MetaNetX MNXR107158

6. D-Glucitol:NADP+ 1-oxidoreductase, EC 1.1.1.21, 1.1.1.139
   NADP + Sorbitol ⇌ H+ + D-Glucose + NADPH  (cytosol)

7. Propane-1,2-diol:NAD+ 1-oxidoreductase, EC 1.1.1.55
   NADP + 1,2-Propanediol ⇌ H+ + NADPH + Lactaldehyde  (cytosol)
   Genes: NZ_CP032707_1_615035_616051
   KEGG R02259, R02577; MetaNetX MNXR107414

8. Lactaldehyde:NAD+ 1-oxidoreductase, EC 1.1.1.21, 1.1.1.139
   NAD + Lactaldehyde ⇌ H+ + NADH + 2-Oxopropanal  (cytosol)
   KEGG R02531, R10715; MetaNetX MNXR95715

9. (R)-Lactaldehyde:NAD+ oxidoreductase, EC 1.1.1.21, 1.1.1.139
   NAD + D-Lactaldehyde ⇌ H+ + NADH + 2-Oxopropanal  (cytosol)
   KEGG R02527; MetaNetX MNXR101008

10. Lactaldehyde:NAD+ 1-oxidoreductase, EC 1.1.1.21, 1.1.1.139
   NAD + L-Lactaldehyde ⇌ H+ + NADH + 2-Oxopropanal  (cytosol)

11. Alditol:NAD+ 1-oxidoreductase, EC 1.1.1.21, 1.1.1.139
   NAD + Alditol ⇌ H+ + NADH + Aldose  (cytosol)
   KEGG R02819; MetaNetX MNXR107749

12. Alditol:NADP+ 1-oxidoreductase, EC 1.1.1.21, 1.1.1.139
   NADP + Alditol ⇌ H+ + NADPH + Aldose  (cytosol)
   KEGG R02820; MetaNetX MNXR107750

13. galactitol:NAD+ 1-oxidoreductase, EC 1.1.1.21, 1.1.1.139
   H+ + NADH + Galactose ⇌ NAD + Dulcose  (cytosol)
   KEGG R01093; MetaNetX MNXR106821

14. galactitol:NADP+ 1-oxidoreductase, EC 1.1.1.21, 1.1.1.139
   H+ + NADPH + Galactose ⇌ NADP + Dulcose  (cytosol)
   KEGG R01095; MetaNetX MNXR100003

15. galactitol:NAD+ 1-oxidoreductase, EC 1.1.1.21, 1.1.1.139
   H+ + NADH + beta D-Galactose ⇌ NAD + Dulcose  (cytosol)

16. galactitol:NAD+ 1-oxidoreductase, EC 1.1.1.21, 1.1.1.139
   H+ + NADH + alpha-D-Galactose ⇌ NAD + Dulcose  (cytosol)

17. galactitol:NADP+ 1-oxidoreductase, EC 1.1.1.21, 1.1.1.139
   H+ + NADPH + beta D-Galactose ⇌ NADP + Dulcose  (cytosol)

18. galactitol:NADP+ 1-oxidoreductase, EC 1.1.1.21, 1.1.1.139
   H+ + NADPH + alpha-D-Galactose ⇌ NADP + Dulcose  (cytosol)

19. xylitol:NADP+ oxidoreductase, EC 1.1.1.21, 1.1.1.139
   NADP + Xylitol ⇌ H+ + NADPH + alpha-D-Xylose  (cytosol)

20. xylitol:NADP+ oxidoreductase, EC 1.1.1.21, 1.1.1.139
   NADP + Xylitol ⇌ H+ + NADPH + beta-D-Xylose  (cytosol)

21. L-Arabitol:NAD+ 1-oxidoreductase, EC 1.1.1.21, 1.1.1.139
   NAD + L-Lyxitol ⇌ H+ + NADH + beta-L-Arabinose  (cytosol)

22. L-Arabitol:NADP+ 1-oxidoreductase, EC 1.1.1.21, 1.1.1.139
   NADP + L-Lyxitol ⇌ H+ + NADPH + beta-L-Arabinose  (cytosol)

23. L-Arabitol:NAD+ 1-oxidoreductase, EC 1.1.1.21, 1.1.1.139
   NAD + L-Lyxitol ⇌ H+ + NADH + alpha-L-Arabinose  (cytosol)

24. L-Arabitol:NADP+ 1-oxidoreductase, EC 1.1.1.21, 1.1.1.139
   NADP + L-Lyxitol ⇌ H+ + NADPH + alpha-L-Arabinose  (cytosol)

25. Propane-1,2-diol:NAD+ 1-oxidoreductase, EC 1.1.1.55
   NADP + (2S)-propane-1,2-diol ⇌ H+ + NADPH + L-Lactaldehyde  (cytosol)
   Genes: NZ_CP032707_1_615035_616051

26. Propane-1,2-diol:NAD+ 1-oxidoreductase, EC 1.1.1.21, 1.1.1.139
   NADP + (R)-1,2-Propanediol ⇌ H+ + NADPH + D-Lactaldehyde  (cytosol)